Porphyrin and chlorophyll metabolism in Ligilactobacillus aviarius subsp. aviarius DSM 20655
Subsystem of Lactobacillus aviarius subsp. aviarius DSM 20655 (Tjmoutinho/Lactobacillus), a genome-scale metabolic model of Ligilactobacillus aviarius subsp. aviarius DSM 20655. It holds 25 reactions and 1 gene.
The model file names no subsystems; reactions are grouped by the subsystem or pathway that their identifiers have in BiGG, VMH, KEGG or MetaCyc, so a group may be only a fragment of its pathway.

1. L-Glutamate:tRNA(Glu) ligase (AMP-forming) (rxn06937_c), EC 6.1.1.17, 6.1.1.24
   ATP + L-Glutamate + tRNA-Glu -> PPi + AMP + H+ + L-Glutamyl-tRNA-Glu  (cytosol)
   Genes: 1423821_._4_._peg_._634

2. protoheme ferro-lyase (protoporphyrin-forming) (rxn00224_c), EC 4.99.1.1
   Heme + 2 H+ -> Protoporphyrin + Fe2+  (cytosol)

3. Protoporphyrinogen-IX:oxygen oxidoreductase (rxn02304_c), EC 1.3.3.4
   6 H2O + 2 Protoporphyrin -> 3 O2 + 2 ProtoporphyrinogenIX  (cytosol)

4. Coproporphyrinogen:oxygen oxidoreductase(decarboxylating) (rxn02303_c), EC 1.3.3.3
   2 H2O + 2 CO2 + ProtoporphyrinogenIX -> O2 + 2 H+ + CoproporphyrinogenIII  (cytosol)

5. Uroporphyrinogen-III carboxy-lyase (rxn02288_c), EC 4.1.1.37
   4 CO2 + CoproporphyrinogenIII -> 4 H+ + UroporphyrinogenIII  (cytosol)

6. S-Adenosyl-L-methionine:uroporphyrin-III C-methyltransferase (rxn02287_c), EC 2.1.1.107
   2 S-Adenosyl-L-methionine + UroporphyrinogenIII -> 2 S-Adenosyl-homocysteine + H+ + Precorrin 2  (cytosol)

7. cobalt-precorrin-4 methyltransferase (rxn04048_c), EC 2.1.1.133
   S-Adenosyl-homocysteine + H+ + Cobalt-precorrin 5 -> S-Adenosyl-L-methionine + Cobalt-precorrin 4  (cytosol)

8. precorrin-3B C17-methyltransferase (rxn04047_c), EC 2.1.1.131
   S-Adenosyl-homocysteine + Cobalt-precorrin 4 -> S-Adenosyl-L-methionine + Cobalt-precorrin 3  (cytosol)

9. S-Adenosyl-L-methionine:uroporphyrin-III C-methyltransferase (rxn02774_c), EC 1.3.1.76
   NAD + Precorrin 2 -> NADH + 2 H+ + Sirohydrochlorin  (cytosol)

10. S-Adenosyl-L-methionine:uroporphyrin-III C-methyltransferase (rxn02056_c), EC 4.99.1.4
   Sirohydrochlorin + Fe2+ -> 2 H+ + Siroheme  (cytosol)

11. cobyrinate:L-glutamine amido-ligase (ADP-forming) (rxn06979_c), EC 6.3.5.11
   2 ADP + 2 Phosphate + 2 L-Glutamate + 2 H+ + Cob(II)yrinate diamide -> 2 H2O + 2 ATP + 2 L-Glutamine + Cobyrinate  (cytosol)

12. precorrin-8X methylmutase (rxn04052_c), EC 5.4.1.2, 5.4.99.60
   Cobyrinate -> 2 H+ + Cobalt-precorrin 8  (cytosol)

13. precorrin-6A reductase (rxn04050_c), EC 1.3.1.54
   NADP + Cobalt-precorrin 6B -> NADPH + H+ + Cobalt-precorrin 6  (cytosol)

14. Nicotinate-nucleotide:dimethylbenzimidazole phospho-D-ribosyltransferase (rxn02897_c), EC 2.4.2.21
   Nicotinate ribonucleotide + Dimethylbenzimidazole -> H+ + Niacin + alpha-Ribazole 5'-phosphate  (cytosol)

15. alpha-ribazole 5-phosphate phosphatase (rxn03150_c), EC 3.1.3.73
   H2O + alpha-Ribazole 5'-phosphate -> Phosphate + alpha-Ribazole  (cytosol)

16. Adenosylcobalamin 5'-phosphate synthase (rxn03538_c), EC 2.7.8.26
   alpha-Ribazole + Adenosylcobinamide-GDP -> H+ + GMP + Calomide  (cytosol)

17. sirohydrochlorin cobalt-lyase (rxn04045_c), EC 4.99.1.3
   2 H+ + Cobalt-precorrin 2 -> Co2+ + Sirohydrochlorin  (cytosol)

18. ATP:cobinamide Cobeta-adenosyltransferase (rxn05029_c), EC 2.5.1.17
   ATP + H+ + Cobinamide -> Triphosphate + Adenosyl cobinamide  (cytosol)

19. ATP:cob(I)yrinic acid-a,c-diamide Cobeta-adenosyltransferase (rxn03535_c), EC 2.5.1.17
   Triphosphate + Adenosyl cobyrinate diamide -> ATP + H+ + Cob(I)yrinate diamide  (cytosol)

20. Adenosyl cobinamide kinase (rxn03536_c), EC 2.7.1.156
   ATP + Adenosyl cobinamide -> ADP + H+ + Adenosyl cobinamide phosphate  (cytosol)

21. Adenosyl cobinamide phosphate guanyltransferase (rxn03537_c), EC 2.7.7.62
   GTP + Adenosyl cobinamide phosphate -> PPi + H+ + Adenosylcobinamide-GDP  (cytosol)

22. adenosylcobyric acid:(R)-1-aminopropan-2-yl phosphate ligase (rxn04384_c), EC 6.3.1.10
   ADP + Phosphate + H+ + Adenosyl cobinamide phosphate -> ATP + (R)-1-Aminopropan-2-yl phosphate + Adenosylcobyric acid  (cytosol)

23. L-threonine-O-3-phosphate carboxy-lyase (rxn04385_c), EC 4.1.1.81
   CO2 + (R)-1-Aminopropan-2-yl phosphate -> H+ + L-Threonine phosphate  (cytosol)

24. adenosylcobyric acid synthase (glutamine-hydrolysing) (rxn03540_c), EC 6.3.5.10
   4 ADP + 4 Phosphate + 4 L-Glutamate + 4 H+ + Adenosylcobyric acid -> 4 H2O + 4 ATP + 4 L-Glutamine + Adenosyl cobyrinate diamide  (cytosol)

25. Fe(II):oxygen oxidoreductase (rxn00056_c), EC 1.16.3.1
   2 H2O + 4 fe3 -> O2 + 4 H+ + 4 Fe2+  (cytosol)